One subsystem of Model Exported from COBRA Toolbox (hongzhonglu/yeast_GEM_multi_omics_analysis), a genome-scale metabolic model of Saccharomyces cerevisiae S288C: 82 reactions and 6 genes.

1. IPC synthase (PI (1-16:0, 2-16:1) ceramide-1 (C24))
   ceramide-1 (C24) + 1-phosphatidyl-1D-myo-inositol (1-16:0, 2-16:1) => inositol-P-ceramide A (C24) + diglyceride (1-16:0, 2-16:1)  (cytoplasm)
   Genes: KEI1 and AUR1

2. MIPC synthase
   GDP-alpha-D-mannose + inositol-P-ceramide A (C24) => GDP + H+ + mannosylinositol phosphorylceramide A (C24)  (cytoplasm)
   Genes: (CSG2 and CSH1) or (CSG2 and SUR1)
   Note: model.S(604,597) curated (PR #222)

3. inositolphosphotransferase (PI (1-18:1, 2-18:1) MIPC-A (C24))
   mannosylinositol phosphorylceramide A (C24) + 1-phosphatidyl-1D-myo-inositol (1-18:1, 2-18:1) => inositol phosphomannosylinositol phosphoceramide A (C24) + diglyceride (1-18:1, 2-18:1)  (cytoplasm)
   Genes: IPT1

4. IPC synthase (PI (1-16:1, 2-16:1) ceramide-1 (C24))
   ceramide-1 (C24) + 1-phosphatidyl-1D-myo-inositol (1-16:1, 2-16:1) => inositol-P-ceramide A (C24) + diglyceride (1-16:1, 2-16:1)  (cytoplasm)
   Genes: KEI1 and AUR1

5. IPC synthase (PI (1-18:0, 2-16:1) ceramide-1 (C24))
   ceramide-1 (C24) + 1-phosphatidyl-1D-myo-inositol (1-18:0, 2-16:1) => inositol-P-ceramide A (C24) + diglyceride (1-18:0, 2-16:1)  (cytoplasm)
   Genes: KEI1 and AUR1

6. IPC synthase (PI (1-18:1, 2-16:1) ceramide-1 (C24))
   ceramide-1 (C24) + 1-phosphatidyl-1D-myo-inositol (1-18:1, 2-16:1) => inositol-P-ceramide A (C24) + diglyceride (1-18:1, 2-16:1)  (cytoplasm)
   Genes: KEI1 and AUR1

7. IPC synthase (PI (1-16:0, 2-18:1) ceramide-1 (C24))
   ceramide-1 (C24) + 1-phosphatidyl-1D-myo-inositol (1-16:0, 2-18:1) => inositol-P-ceramide A (C24) + diglyceride (1-16:0, 2-18:1)  (cytoplasm)
   Genes: KEI1 and AUR1

8. IPC synthase (PI (1-16:1, 2-18:1) ceramide-1 (C24))
   ceramide-1 (C24) + 1-phosphatidyl-1D-myo-inositol (1-16:1, 2-18:1) => inositol-P-ceramide A (C24) + diglyceride (1-16:1, 2-18:1)  (cytoplasm)
   Genes: KEI1 and AUR1

9. IPC synthase (PI (1-18:0, 2-18:1) ceramide-1 (C24))
   ceramide-1 (C24) + 1-phosphatidyl-1D-myo-inositol (1-18:0, 2-18:1) => inositol-P-ceramide A (C24) + diglyceride (1-18:0, 2-18:1)  (cytoplasm)
   Genes: KEI1 and AUR1

10. IPC synthase (PI (1-18:1, 2-18:1) ceramide-1 (C24))
   ceramide-1 (C24) + 1-phosphatidyl-1D-myo-inositol (1-18:1, 2-18:1) => inositol-P-ceramide A (C24) + diglyceride (1-18:1, 2-18:1)  (cytoplasm)
   Genes: KEI1 and AUR1

11. IPC synthase (PI (1-16:0, 2-16:1) ceramide-1 (C26))
   ceramide-1 (C26) + 1-phosphatidyl-1D-myo-inositol (1-16:0, 2-16:1) => inositol-P-ceramide A (C26) + diglyceride (1-16:0, 2-16:1)  (cytoplasm)
   Genes: KEI1 and AUR1

12. IPC synthase (PI (1-16:1, 2-16:1) ceramide-1 (C26))
   ceramide-1 (C26) + 1-phosphatidyl-1D-myo-inositol (1-16:1, 2-16:1) => inositol-P-ceramide A (C26) + diglyceride (1-16:1, 2-16:1)  (cytoplasm)
   Genes: KEI1 and AUR1

13. IPC synthase (PI (1-18:0, 2-16:1) ceramide-1 (C26))
   ceramide-1 (C26) + 1-phosphatidyl-1D-myo-inositol (1-18:0, 2-16:1) => inositol-P-ceramide A (C26) + diglyceride (1-18:0, 2-16:1)  (cytoplasm)
   Genes: KEI1 and AUR1

14. IPC synthase (PI (1-18:1, 2-16:1) ceramide-1 (C26))
   ceramide-1 (C26) + 1-phosphatidyl-1D-myo-inositol (1-18:1, 2-16:1) => inositol-P-ceramide A (C26) + diglyceride (1-18:1, 2-16:1)  (cytoplasm)
   Genes: KEI1 and AUR1

15. IPC synthase (PI (1-16:0, 2-18:1) ceramide-1 (C26))
   ceramide-1 (C26) + 1-phosphatidyl-1D-myo-inositol (1-16:0, 2-18:1) => inositol-P-ceramide A (C26) + diglyceride (1-16:0, 2-18:1)  (cytoplasm)
   Genes: KEI1 and AUR1

16. IPC synthase (PI (1-16:1, 2-18:1) ceramide-1 (C26))
   ceramide-1 (C26) + 1-phosphatidyl-1D-myo-inositol (1-16:1, 2-18:1) => inositol-P-ceramide A (C26) + diglyceride (1-16:1, 2-18:1)  (cytoplasm)
   Genes: KEI1 and AUR1

17. IPC synthase (PI (1-18:0, 2-18:1) ceramide-1 (C26))
   ceramide-1 (C26) + 1-phosphatidyl-1D-myo-inositol (1-18:0, 2-18:1) => inositol-P-ceramide A (C26) + diglyceride (1-18:0, 2-18:1)  (cytoplasm)
   Genes: KEI1 and AUR1

18. IPC synthase (PI (1-18:1, 2-18:1) ceramide-1 (C26))
   ceramide-1 (C26) + 1-phosphatidyl-1D-myo-inositol (1-18:1, 2-18:1) => inositol-P-ceramide A (C26) + diglyceride (1-18:1, 2-18:1)  (cytoplasm)
   Genes: KEI1 and AUR1

19. IPC synthase (PI (1-16:0, 2-16:1) ceramide-2' (C24))
   ceramide-2' (C24) + 1-phosphatidyl-1D-myo-inositol (1-16:0, 2-16:1) => inositol-P-ceramide B' (C24) + diglyceride (1-16:0, 2-16:1)  (cytoplasm)
   Genes: KEI1 and AUR1

20. IPC synthase (PI (1-16:1, 2-16:1) ceramide-2' (C24))
   ceramide-2' (C24) + 1-phosphatidyl-1D-myo-inositol (1-16:1, 2-16:1) => inositol-P-ceramide B' (C24) + diglyceride (1-16:1, 2-16:1)  (cytoplasm)
   Genes: KEI1 and AUR1

21. IPC synthase (PI (1-18:0, 2-16:1) ceramide-2' (C24))
   ceramide-2' (C24) + 1-phosphatidyl-1D-myo-inositol (1-18:0, 2-16:1) => inositol-P-ceramide B' (C24) + diglyceride (1-18:0, 2-16:1)  (cytoplasm)
   Genes: KEI1 and AUR1

22. IPC synthase (PI (1-18:1, 2-16:1) ceramide-2' (C24))
   ceramide-2' (C24) + 1-phosphatidyl-1D-myo-inositol (1-18:1, 2-16:1) => inositol-P-ceramide B' (C24) + diglyceride (1-18:1, 2-16:1)  (cytoplasm)
   Genes: KEI1 and AUR1

23. IPC synthase (PI (1-16:0, 2-18:1) ceramide-2' (C24))
   ceramide-2' (C24) + 1-phosphatidyl-1D-myo-inositol (1-16:0, 2-18:1) => inositol-P-ceramide B' (C24) + diglyceride (1-16:0, 2-18:1)  (cytoplasm)
   Genes: KEI1 and AUR1

24. IPC synthase (PI (1-16:1, 2-18:1) ceramide-2' (C24))
   ceramide-2' (C24) + 1-phosphatidyl-1D-myo-inositol (1-16:1, 2-18:1) => inositol-P-ceramide B' (C24) + diglyceride (1-16:1, 2-18:1)  (cytoplasm)
   Genes: KEI1 and AUR1

25. IPC synthase (PI (1-18:0, 2-18:1) ceramide-2' (C24))
   ceramide-2' (C24) + 1-phosphatidyl-1D-myo-inositol (1-18:0, 2-18:1) => inositol-P-ceramide B' (C24) + diglyceride (1-18:0, 2-18:1)  (cytoplasm)
   Genes: KEI1 and AUR1

26. IPC synthase (PI (1-18:1, 2-18:1) ceramide-2' (C24))
   ceramide-2' (C24) + 1-phosphatidyl-1D-myo-inositol (1-18:1, 2-18:1) => inositol-P-ceramide B' (C24) + diglyceride (1-18:1, 2-18:1)  (cytoplasm)
   Genes: KEI1 and AUR1

27. IPC synthase (PI (1-16:0, 2-16:1) ceramide-2' (C26))
   ceramide-2' (C26) + 1-phosphatidyl-1D-myo-inositol (1-16:0, 2-16:1) => inositol-P-ceramide B' (C26) + diglyceride (1-16:0, 2-16:1)  (cytoplasm)
   Genes: KEI1 and AUR1

28. IPC synthase (PI (1-16:1, 2-16:1) ceramide-2' (C26))
   ceramide-2' (C26) + 1-phosphatidyl-1D-myo-inositol (1-16:1, 2-16:1) => inositol-P-ceramide B' (C26) + diglyceride (1-16:1, 2-16:1)  (cytoplasm)
   Genes: KEI1 and AUR1

29. IPC synthase (PI (1-18:0, 2-16:1) ceramide-2' (C26))
   ceramide-2' (C26) + 1-phosphatidyl-1D-myo-inositol (1-18:0, 2-16:1) => inositol-P-ceramide B' (C26) + diglyceride (1-18:0, 2-16:1)  (cytoplasm)
   Genes: KEI1 and AUR1

30. IPC synthase (PI (1-18:1, 2-16:1) ceramide-2' (C26))
   ceramide-2' (C26) + 1-phosphatidyl-1D-myo-inositol (1-18:1, 2-16:1) => inositol-P-ceramide B' (C26) + diglyceride (1-18:1, 2-16:1)  (cytoplasm)
   Genes: KEI1 and AUR1

31. IPC synthase (PI (1-16:0, 2-18:1) ceramide-2' (C26))
   ceramide-2' (C26) + 1-phosphatidyl-1D-myo-inositol (1-16:0, 2-18:1) => inositol-P-ceramide B' (C26) + diglyceride (1-16:0, 2-18:1)  (cytoplasm)
   Genes: KEI1 and AUR1

32. IPC synthase (PI (1-16:1, 2-18:1) ceramide-2' (C26))
   ceramide-2' (C26) + 1-phosphatidyl-1D-myo-inositol (1-16:1, 2-18:1) => inositol-P-ceramide B' (C26) + diglyceride (1-16:1, 2-18:1)  (cytoplasm)
   Genes: KEI1 and AUR1

33. IPC synthase (PI (1-18:0, 2-18:1) ceramide-2' (C26))
   ceramide-2' (C26) + 1-phosphatidyl-1D-myo-inositol (1-18:0, 2-18:1) => inositol-P-ceramide B' (C26) + diglyceride (1-18:0, 2-18:1)  (cytoplasm)
   Genes: KEI1 and AUR1

34. IPC synthase (PI (1-18:1, 2-18:1) ceramide-2' (C26))
   ceramide-2' (C26) + 1-phosphatidyl-1D-myo-inositol (1-18:1, 2-18:1) => inositol-P-ceramide B' (C26) + diglyceride (1-18:1, 2-18:1)  (cytoplasm)
   Genes: KEI1 and AUR1

35. IPC synthase (PI (1-16:0, 2-16:1) ceramide-2 (C24))
   ceramide-2 (C24) + 1-phosphatidyl-1D-myo-inositol (1-16:0, 2-16:1) => inositol-P-ceramide B (C24) + diglyceride (1-16:0, 2-16:1)  (cytoplasm)
   Genes: KEI1 and AUR1

36. IPC synthase (PI (1-16:1, 2-16:1) ceramide-2 (C24))
   ceramide-2 (C24) + 1-phosphatidyl-1D-myo-inositol (1-16:1, 2-16:1) => inositol-P-ceramide B (C24) + diglyceride (1-16:1, 2-16:1)  (cytoplasm)
   Genes: KEI1 and AUR1

37. IPC synthase (PI (1-18:0, 2-16:1) ceramide-2 (C24))
   ceramide-2 (C24) + 1-phosphatidyl-1D-myo-inositol (1-18:0, 2-16:1) => inositol-P-ceramide B (C24) + diglyceride (1-18:0, 2-16:1)  (cytoplasm)
   Genes: KEI1 and AUR1

38. IPC synthase (PI (1-18:1, 2-16:1) ceramide-2 (C24))
   ceramide-2 (C24) + 1-phosphatidyl-1D-myo-inositol (1-18:1, 2-16:1) => inositol-P-ceramide B (C24) + diglyceride (1-18:1, 2-16:1)  (cytoplasm)
   Genes: KEI1 and AUR1

39. IPC synthase (PI (1-16:0, 2-18:1) ceramide-2 (C24))
   ceramide-2 (C24) + 1-phosphatidyl-1D-myo-inositol (1-16:0, 2-18:1) => inositol-P-ceramide B (C24) + diglyceride (1-16:0, 2-18:1)  (cytoplasm)
   Genes: KEI1 and AUR1

40. IPC synthase (PI (1-16:1, 2-18:1) ceramide-2 (C24))
   ceramide-2 (C24) + 1-phosphatidyl-1D-myo-inositol (1-16:1, 2-18:1) => inositol-P-ceramide B (C24) + diglyceride (1-16:1, 2-18:1)  (cytoplasm)
   Genes: KEI1 and AUR1

41. IPC synthase (PI (1-18:0, 2-18:1) ceramide-2 (C24))
   ceramide-2 (C24) + 1-phosphatidyl-1D-myo-inositol (1-18:0, 2-18:1) => inositol-P-ceramide B (C24) + diglyceride (1-18:0, 2-18:1)  (cytoplasm)
   Genes: KEI1 and AUR1

42. IPC synthase (PI (1-18:1, 2-18:1) ceramide-2 (C24))
   ceramide-2 (C24) + 1-phosphatidyl-1D-myo-inositol (1-18:1, 2-18:1) => inositol-P-ceramide B (C24) + diglyceride (1-18:1, 2-18:1)  (cytoplasm)
   Genes: KEI1 and AUR1

43. IPC synthase (PI (1-16:0, 2-16:1) ceramide-2 (C26))
   ceramide-2 (C26) + 1-phosphatidyl-1D-myo-inositol (1-16:0, 2-16:1) => inositol-P-ceramide B (C26) + diglyceride (1-16:0, 2-16:1)  (cytoplasm)
   Genes: KEI1 and AUR1

44. IPC synthase (PI (1-16:1, 2-16:1) ceramide-2 (C26))
   ceramide-2 (C26) + 1-phosphatidyl-1D-myo-inositol (1-16:1, 2-16:1) => inositol-P-ceramide B (C26) + diglyceride (1-16:1, 2-16:1)  (cytoplasm)
   Genes: KEI1 and AUR1

45. IPC synthase (PI (1-18:0, 2-16:1) ceramide-2 (C26))
   ceramide-2 (C26) + 1-phosphatidyl-1D-myo-inositol (1-18:0, 2-16:1) => inositol-P-ceramide B (C26) + diglyceride (1-18:0, 2-16:1)  (cytoplasm)
   Genes: KEI1 and AUR1

46. IPC synthase (PI (1-18:1, 2-16:1) ceramide-2 (C26))
   ceramide-2 (C26) + 1-phosphatidyl-1D-myo-inositol (1-18:1, 2-16:1) => inositol-P-ceramide B (C26) + diglyceride (1-18:1, 2-16:1)  (cytoplasm)
   Genes: KEI1 and AUR1

47. IPC synthase (PI (1-16:0, 2-18:1) ceramide-2 (C26))
   ceramide-2 (C26) + 1-phosphatidyl-1D-myo-inositol (1-16:0, 2-18:1) => inositol-P-ceramide B (C26) + diglyceride (1-16:0, 2-18:1)  (cytoplasm)
   Genes: KEI1 and AUR1

48. IPC synthase (PI (1-16:1, 2-18:1) ceramide-2 (C26))
   ceramide-2 (C26) + 1-phosphatidyl-1D-myo-inositol (1-16:1, 2-18:1) => inositol-P-ceramide B (C26) + diglyceride (1-16:1, 2-18:1)  (cytoplasm)
   Genes: KEI1 and AUR1

49. IPC synthase (PI (1-18:0, 2-18:1) ceramide-2 (C26))
   ceramide-2 (C26) + 1-phosphatidyl-1D-myo-inositol (1-18:0, 2-18:1) => inositol-P-ceramide B (C26) + diglyceride (1-18:0, 2-18:1)  (cytoplasm)
   Genes: KEI1 and AUR1

50. IPC synthase (PI (1-18:1, 2-18:1) ceramide-2 (C26))
   ceramide-2 (C26) + 1-phosphatidyl-1D-myo-inositol (1-18:1, 2-18:1) => inositol-P-ceramide B (C26) + diglyceride (1-18:1, 2-18:1)  (cytoplasm)
   Genes: KEI1 and AUR1

51. IPC synthase (PI (1-16:0, 2-16:1) ceramide-3 (C24))
   ceramide-3 (C24) + 1-phosphatidyl-1D-myo-inositol (1-16:0, 2-16:1) => inositol-P-ceramide C (C24) + diglyceride (1-16:0, 2-16:1)  (cytoplasm)
   Genes: KEI1 and AUR1

52. IPC synthase (PI (1-16:1, 2-16:1) ceramide-3 (C24))
   ceramide-3 (C24) + 1-phosphatidyl-1D-myo-inositol (1-16:1, 2-16:1) => inositol-P-ceramide C (C24) + diglyceride (1-16:1, 2-16:1)  (cytoplasm)
   Genes: KEI1 and AUR1

53. IPC synthase (PI (1-18:0, 2-16:1) ceramide-3 (C24))
   ceramide-3 (C24) + 1-phosphatidyl-1D-myo-inositol (1-18:0, 2-16:1) => inositol-P-ceramide C (C24) + diglyceride (1-18:0, 2-16:1)  (cytoplasm)
   Genes: KEI1 and AUR1

54. IPC synthase (PI (1-18:1, 2-16:1) ceramide-3 (C24))
   ceramide-3 (C24) + 1-phosphatidyl-1D-myo-inositol (1-18:1, 2-16:1) => inositol-P-ceramide C (C24) + diglyceride (1-18:1, 2-16:1)  (cytoplasm)
   Genes: KEI1 and AUR1

55. IPC synthase (PI (1-16:0, 2-18:1) ceramide-3 (C24))
   ceramide-3 (C24) + 1-phosphatidyl-1D-myo-inositol (1-16:0, 2-18:1) => inositol-P-ceramide C (C24) + diglyceride (1-16:0, 2-18:1)  (cytoplasm)
   Genes: KEI1 and AUR1

56. IPC synthase (PI (1-16:1, 2-18:1) ceramide-3 (C24))
   ceramide-3 (C24) + 1-phosphatidyl-1D-myo-inositol (1-16:1, 2-18:1) => inositol-P-ceramide C (C24) + diglyceride (1-16:1, 2-18:1)  (cytoplasm)
   Genes: KEI1 and AUR1

57. IPC synthase (PI (1-18:0, 2-18:1) ceramide-3 (C24))
   ceramide-3 (C24) + 1-phosphatidyl-1D-myo-inositol (1-18:0, 2-18:1) => inositol-P-ceramide C (C24) + diglyceride (1-18:0, 2-18:1)  (cytoplasm)
   Genes: KEI1 and AUR1

58. IPC synthase (PI (1-18:1, 2-18:1) ceramide-3 (C24))
   ceramide-3 (C24) + 1-phosphatidyl-1D-myo-inositol (1-18:1, 2-18:1) => inositol-P-ceramide C (C24) + diglyceride (1-18:1, 2-18:1)  (cytoplasm)
   Genes: KEI1 and AUR1

59. IPC synthase (PI (1-16:0, 2-16:1) ceramide-3 (C26))
   ceramide-3 (C26) + 1-phosphatidyl-1D-myo-inositol (1-16:0, 2-16:1) => inositol-P-ceramide C (C26) + diglyceride (1-16:0, 2-16:1)  (cytoplasm)
   Genes: KEI1 and AUR1

60. IPC synthase (PI (1-16:1, 2-16:1) ceramide-3 (C26))
   ceramide-3 (C26) + 1-phosphatidyl-1D-myo-inositol (1-16:1, 2-16:1) => inositol-P-ceramide C (C26) + diglyceride (1-16:1, 2-16:1)  (cytoplasm)
   Genes: KEI1 and AUR1

61. IPC synthase (PI (1-18:0, 2-16:1) ceramide-3 (C26))
   ceramide-3 (C26) + 1-phosphatidyl-1D-myo-inositol (1-18:0, 2-16:1) => inositol-P-ceramide C (C26) + diglyceride (1-18:0, 2-16:1)  (cytoplasm)
   Genes: KEI1 and AUR1

62. IPC synthase (PI (1-18:1, 2-16:1) ceramide-3 (C26))
   ceramide-3 (C26) + 1-phosphatidyl-1D-myo-inositol (1-18:1, 2-16:1) => inositol-P-ceramide C (C26) + diglyceride (1-18:1, 2-16:1)  (cytoplasm)
   Genes: KEI1 and AUR1

63. IPC synthase (PI (1-16:0, 2-18:1) ceramide-3 (C26))
   ceramide-3 (C26) + 1-phosphatidyl-1D-myo-inositol (1-16:0, 2-18:1) => inositol-P-ceramide C (C26) + diglyceride (1-16:0, 2-18:1)  (cytoplasm)
   Genes: KEI1 and AUR1

64. IPC synthase (PI (1-16:1, 2-18:1) ceramide-3 (C26))
   ceramide-3 (C26) + 1-phosphatidyl-1D-myo-inositol (1-16:1, 2-18:1) => inositol-P-ceramide C (C26) + diglyceride (1-16:1, 2-18:1)  (cytoplasm)
   Genes: KEI1 and AUR1

65. IPC synthase (PI (1-18:0, 2-18:1) ceramide-3 (C26))
   ceramide-3 (C26) + 1-phosphatidyl-1D-myo-inositol (1-18:0, 2-18:1) => inositol-P-ceramide C (C26) + diglyceride (1-18:0, 2-18:1)  (cytoplasm)
   Genes: KEI1 and AUR1

66. IPC synthase (PI (1-18:1, 2-18:1) ceramide-3 (C26))
   ceramide-3 (C26) + 1-phosphatidyl-1D-myo-inositol (1-18:1, 2-18:1) => inositol-P-ceramide C (C26) + diglyceride (1-18:1, 2-18:1)  (cytoplasm)
   Genes: KEI1 and AUR1

67. IPC synthase (PI (1-16:0, 2-16:1) ceramide-4 (C24))
   ceramide-4 (C24) + 1-phosphatidyl-1D-myo-inositol (1-16:0, 2-16:1) => inositol-P-ceramide D (C24) + diglyceride (1-16:0, 2-16:1)  (cytoplasm)
   Genes: KEI1 and AUR1

68. IPC synthase (PI (1-16:1, 2-16:1) ceramide-4 (C24))
   ceramide-4 (C24) + 1-phosphatidyl-1D-myo-inositol (1-16:1, 2-16:1) => inositol-P-ceramide D (C24) + diglyceride (1-16:1, 2-16:1)  (cytoplasm)
   Genes: KEI1 and AUR1

69. IPC synthase (PI (1-18:0, 2-16:1) ceramide-4 (C24))
   ceramide-4 (C24) + 1-phosphatidyl-1D-myo-inositol (1-18:0, 2-16:1) => inositol-P-ceramide D (C24) + diglyceride (1-18:0, 2-16:1)  (cytoplasm)
   Genes: KEI1 and AUR1

70. IPC synthase (PI (1-18:1, 2-16:1) ceramide-4 (C24))
   ceramide-4 (C24) + 1-phosphatidyl-1D-myo-inositol (1-18:1, 2-16:1) => inositol-P-ceramide D (C24) + diglyceride (1-18:1, 2-16:1)  (cytoplasm)
   Genes: KEI1 and AUR1

71. IPC synthase (PI (1-16:0, 2-18:1) ceramide-4 (C24))
   ceramide-4 (C24) + 1-phosphatidyl-1D-myo-inositol (1-16:0, 2-18:1) => inositol-P-ceramide D (C24) + diglyceride (1-16:0, 2-18:1)  (cytoplasm)
   Genes: KEI1 and AUR1

72. IPC synthase (PI (1-16:1, 2-18:1) ceramide-4 (C24))
   ceramide-4 (C24) + 1-phosphatidyl-1D-myo-inositol (1-16:1, 2-18:1) => inositol-P-ceramide D (C24) + diglyceride (1-16:1, 2-18:1)  (cytoplasm)
   Genes: KEI1 and AUR1

73. IPC synthase (PI (1-18:0, 2-18:1) ceramide-4 (C24))
   ceramide-4 (C24) + 1-phosphatidyl-1D-myo-inositol (1-18:0, 2-18:1) => inositol-P-ceramide D (C24) + diglyceride (1-18:0, 2-18:1)  (cytoplasm)
   Genes: KEI1 and AUR1

74. IPC synthase (PI (1-18:1, 2-18:1) ceramide-4 (C24))
   ceramide-4 (C24) + 1-phosphatidyl-1D-myo-inositol (1-18:1, 2-18:1) => inositol-P-ceramide D (C24) + diglyceride (1-18:1, 2-18:1)  (cytoplasm)
   Genes: KEI1 and AUR1

75. IPC synthase (PI (1-16:0, 2-16:1) ceramide-4 (C26))
   ceramide-4 (C26) + 1-phosphatidyl-1D-myo-inositol (1-16:0, 2-16:1) => inositol-P-ceramide D (C26) + diglyceride (1-16:0, 2-16:1)  (cytoplasm)
   Genes: KEI1 and AUR1

76. IPC synthase (PI (1-16:1, 2-16:1) ceramide-4 (C26))
   ceramide-4 (C26) + 1-phosphatidyl-1D-myo-inositol (1-16:1, 2-16:1) => inositol-P-ceramide D (C26) + diglyceride (1-16:1, 2-16:1)  (cytoplasm)
   Genes: KEI1 and AUR1

77. IPC synthase (PI (1-18:0, 2-16:1) ceramide-4 (C26))
   ceramide-4 (C26) + 1-phosphatidyl-1D-myo-inositol (1-18:0, 2-16:1) => inositol-P-ceramide D (C26) + diglyceride (1-18:0, 2-16:1)  (cytoplasm)
   Genes: KEI1 and AUR1

78. IPC synthase (PI (1-18:1, 2-16:1) ceramide-4 (C26))
   ceramide-4 (C26) + 1-phosphatidyl-1D-myo-inositol (1-18:1, 2-16:1) => inositol-P-ceramide D (C26) + diglyceride (1-18:1, 2-16:1)  (cytoplasm)
   Genes: KEI1 and AUR1

79. IPC synthase (PI (1-16:0, 2-18:1) ceramide-4 (C26))
   ceramide-4 (C26) + 1-phosphatidyl-1D-myo-inositol (1-16:0, 2-18:1) => inositol-P-ceramide D (C26) + diglyceride (1-16:0, 2-18:1)  (cytoplasm)
   Genes: KEI1 and AUR1

80. IPC synthase (PI (1-16:1, 2-18:1) ceramide-4 (C26))
   ceramide-4 (C26) + 1-phosphatidyl-1D-myo-inositol (1-16:1, 2-18:1) => inositol-P-ceramide D (C26) + diglyceride (1-16:1, 2-18:1)  (cytoplasm)
   Genes: KEI1 and AUR1

81. IPC synthase (PI (1-18:0, 2-18:1) ceramide-4 (C26))
   ceramide-4 (C26) + 1-phosphatidyl-1D-myo-inositol (1-18:0, 2-18:1) => inositol-P-ceramide D (C26) + diglyceride (1-18:0, 2-18:1)  (cytoplasm)
   Genes: KEI1 and AUR1

82. IPC synthase (PI (1-18:1, 2-18:1) ceramide-4 (C26))
   ceramide-4 (C26) + 1-phosphatidyl-1D-myo-inositol (1-18:1, 2-18:1) => inositol-P-ceramide D (C26) + diglyceride (1-18:1, 2-18:1)  (cytoplasm)
   Genes: KEI1 and AUR1

Genes: CSG2, CSH1, SUR1, IPT1, KEI1, AUR1

Subsystem: Sphingoglycolipid metabolism